# Cardiolipin Biosynthesis CL(i-12:0/a-17:0/i-15:0/i-15:0)[rac] (SMP0367411)

Organism: Homo sapiens
Category: Metabolite Pathway / Metabolic

## Summary
Cardiolipin (CL) is an important component of the inner mitochondrial membrane where it constitutes about 20% of the total lipid composition. It is essential for the optimal function of numerous enzymes that are involved in mitochondrial energy metabolism (Wikipedia). Cardiolipin biosynthesis occurs mainly in the mitochondria, but there also exists an alternative synthesis route for CDP-diacylglycerol that takes place in the endoplasmic reticulum. This second route may supplement this pathway. All membrane-localized enzymes are coloured dark green in the image. First, dihydroxyacetone phosphate (or glycerone phosphate) from glycolysis is used by the cytosolic enzyme glycerol-3-phosphate dehydrogenase [NAD(+)] to synthesize sn-glycerol 3-phosphate. Second, the mitochondrial outer membrane enzyme glycerol-3-phosphate acyltransferase esterifies an acyl-group to the sn-1 position of sn-glycerol 3-phosphate to form 1-acyl-sn-glycerol 3-phosphate (lysophosphatidic acid or LPA). Third, the enzyme 1-acyl-sn-glycerol-3-phosphate acyltransferase converts LPA into phosphatidic acid (PA or 1,2-diacyl-sn-glycerol 3-phosphate) by esterifying an acyl-group to the sn-2 position of the glycerol backbone. PA is then transferred to the inner mitochondrial membrane to continue cardiolipin synthesis. Fourth, magnesium-dependent phosphatidate cytidylyltransferase catalyzes the conversion of PA into CDP-diacylglycerol. Fifth, CDP-diacylglycerol--glycerol-3-phosphate 3-phosphatidyltransferase synthesizes phosphatidylglycerophosphate (PGP). Sixth, phosphatidylglycerophosphatase and protein-tyrosine phosphatase dephosphorylates PGP to form phosphatidylglycerol (PG). Last, cardiolipin synthase catalyzes the synthesis of cardiolipin by transferring a phosphatidyl group from a second CDP-diacylglycerol to PG. It requires a divalent metal cation cofactor.

## Proteins
Glycerol-3-phosphate dehydrogenase [NAD(+)], cytoplasmic (GPD1, P21695); 1-Acyl-sn-glycerol-3-phosphate acyltransferase epsilon (AGPAT5, Q9NUQ2); Phosphatidate cytidylyltransferase 2 (CDS2, O95674); CDP-diacylglycerol--glycerol-3-phosphate 3-phosphatidyltransferase, mitochondrial (PGS1, Q32NB8); Phosphatidylglycerophosphatase and protein-tyrosine phosphatase 1 (PTPMT1, Q8WUK0); Cardiolipin synthase (CRLS1, Q9UJA2); Glycerol-3-phosphate acyltransferase

## Genes in the diagram
GPAM

## Metabolites
Anteisoheptadecanoyl-CoA; CDP-DG(i-12:0/a-17:0); CDP-DG(i-15:0/i-15:0); Coenzyme A; Cytidine monophosphate; Cytidine triphosphate; Dihydroxyacetone phosphate; Glycerol 3-phosphate; Hydrogen Ion; Isododecanoyl-CoA; LysoPA(i-12:0/0:0); NAD; NADH; PA(i-12:0/a-17:0); PG(16:0/16:0); PGP(i-12:0/a-17:0); Phosphate; Pyrophosphate; Water

## Reactions among these elements
1. Dihydroxyacetone phosphate + NADH => Glycerol 3-phosphate + NAD; catalysed by Glycerol-3-phosphate dehydrogenase [NAD(+)], cytoplasmic (GPD1)
2. Isododecanoyl-CoA + Glycerol 3-phosphate => Coenzyme A + LysoPA(i-12:0/0:0); catalysed by Glycerol-3-phosphate acyltransferase (GPAM)
3. LysoPA(i-12:0/0:0) + Anteisoheptadecanoyl-CoA => PA(i-12:0/a-17:0) + Coenzyme A; catalysed by 1-Acyl-sn-glycerol-3-phosphate acyltransferase epsilon (AGPAT5)
4. Cytidine triphosphate + PA(i-12:0/a-17:0) => Pyrophosphate + CDP-DG(i-12:0/a-17:0); catalysed by Phosphatidate cytidylyltransferase 2 (CDS2)
5. CDP-DG(i-12:0/a-17:0) + Glycerol 3-phosphate => PGP(i-12:0/a-17:0) + Cytidine monophosphate; catalysed by CDP-diacylglycerol--glycerol-3-phosphate 3-phosphatidyltransferase, mitochondrial (PGS1)

## References
PMID 16678169, PMID 21173190, PMID 22409430, PMID 18238778, PMID 16460752, PMID 24549054, PMID 7772607, PMID 14702039, PMID 17974005